Holdemania_filiformis_VPI_J1_31B_1_DSM_12042 (TobyL98/RP2_gutFBA): genome-scale metabolic model of Holdemania filiformis
File Holdemania_filiformis_VPI_J1_31B_1_DSM_12042.mat in the GitHub repository TobyL98/RP2_gutFBA.
Stefania Magnusdottir, Almut Heinken, Laura Kutt, Dmitry Ravcheev, Eugen Bauer, Ines Thiele

The model has 855 reactions, 816 metabolites and 715 genes. Metabolites by compartment: cytosol 702, extracellular space 114.

Subsystems (reactions, genes):
- Exchange/demand reaction: 121, 113
- Transport, extracellular: 117, 177
- Glycerophospholipid metabolism: 112, 13
- Nucleotide interconversion: 60, 32
- Glycolysis/gluconeogenesis: 31, 47
- Cell wall biosynthesis: 29, 20
- Fatty acid synthesis: 26, 5
- Pyrimidine synthesis: 25, 18
- Glycine, serine, alanine and threonine metabolism: 20, 23
- Starch and sucrose metabolism: 19, 16
- Peptide metabolism: 18, 5
- Pyruvate metabolism: 15, 16
- Pentose phosphate pathway: 14, 22
- Terpenoid backbone biosynthesis: 13, 8
- Purine catabolism: 12, 7
- Aminosugar metabolism: 12, 39
- Purine synthesis: 11, 11
- NAD metabolism: 11, 8
- Fatty acid oxidation: 11, 2
- Citric acid cycle: 10, 38
- Pentose and glucuronate interconversions: 10, 12
- Phenylalanine metabolism: 10, 7
- Glyoxylate and dicarboxylate metabolism: 10, 6
- Lysine metabolism: 9, 6
- Fructose and mannose metabolism: 8, 14
- Vitamin B6 metabolism: 7, 5
- Valine, leucine, and isoleucine metabolism: 7, 2
- CoA synthesis: 7, 3
- Alanine and aspartate metabolism: 7, 12
- Methionine and cysteine metabolism: 6, 5
- Folate metabolism: 6, 5
- Inositol phosphate metabolism: 5, 3
- Bile acid metabolism: 5, 2
- Pyrimidine catabolism: 5, 5
- Arginine and Proline Metabolism: 5, 9
- Glutamate metabolism: 5, 4
- Glutathione metabolism: 4, 6
- Nucleotide salvage pathway: 4, 4
- Vitamin B12 metabolism: 4, 2
- Tyrosine metabolism: 4, 2
- Cholesterol metabolism: 3, 2
- Vitamin B2 metabolism: 3, 3
- Galactose metabolism: 3, 5
- beta-Alanine metabolism: 2, 1
- Ubiquinone and other terpenoid-quinone biosynthesis: 2, 1
- Nucleotide sugar metabolism: 2, 2
- Histidine metabolism: 2, 6
- Propanoate metabolism: 2, 3
- Plant polysaccharide degradation: 2, 2
- Thiamine metabolism: 2, 2
- Unassigned: 2, 5
- Tropane, piperidine and pyridine alkaloid biosynthesis: 1, 0
- Ascorbate and aldarate metabolism: 1, 1
- Energy metabolism: 1, 8
- Nitrogen metabolism: 1, 0
- Benzoate degradation: 1, 1
- Urea cycle: 1, 0
- tRNA Charging: 1, 1
- Lipopolysaccharide biosynthesis: 1, 1
- Miscellaneous: 1, 0
- Oxidative phosphorylation: 1, 2
- Lipoate metabolism: 1, 1
- Others: 1, 0
- ROS detoxification: 1, 2
- Sulfur metabolism: 1, 2
- Reactions with no subsystem: 1, 0

Biomass reaction biomass525: 34.7965 Water + 0.25601 L-glutamate(1-) + 0.0078094 Nicotinamide adenine dinucleotide phosphate + 0.0078094 Nicotinamide adenine dinucleotide + 0.5958 Glycine + 0.0078094 Coenzyme A + 40.1701 ATP + 0.0078094 acyl carrier protein + 0.011747 dTTP + 0.2091 GTP + 0.12988 CTP + 0.011747 dATP + 0.011747 dCTP + 0.011747 dGTP + 0.23468 L-aspartate(1-) + 0.50006 L-alanine + 0.25601 L-glutamine + 0.092623 L-histidine + 0.43866 L-leucine + 0.24665 L-threonine + 0.0078094 S-Adenosyl-L-methionine + 0.08898 L-cysteine + 0.23468 L-asparagine + 0.0078094 calcium(2+) + 0.14027 UTP + 0.0078094 Co2+ + 0.0078094 Cu2+ + 0.33355 L-lysinium(1+) + 0.0078094 Fe2+ + 0.0078094 Fe3+ + 0.0078094 Flavin adenine dinucleotide oxidized + 0.2097 L-serine + 0.14934 L-methionine + 0.18056 L-phenylalanine + 0.21543 L-proline + 0.13425 L-tyrosine + 0.0078094 potassium + 0.28255 L-isoleucine + 0.0078094 magnesium + 0.0078094 Mn2+ + 0.092476 Undecaprenyl diphosphate + 0.092476 Peptidoglycan polymer (n subunits) + 0.0078094 Pyridoxal 5'-phosphate + 0.0078094 Riboflavin + 0.0078094 sulfate + 0.055157 L-tryptophan + 0.4116 L-valine + 0.0078094 Zinc + DNA replication + Protein biosynthesis + 0.28827 L-argininium(1+) + 0.0078094 Chloride + RNA transcription => 40 proton + 39.9922 hydrogenphosphate + 40 ADP + 0.0078094 apoprotein + 0.6024 Diphosphate + Produced biomass + 0.092476 Peptidoglycan polymer (n-1 subunits)